KBase model GCF_000517565.1: genome-scale metabolic model of Desulfurella acetivorans A63

The model has 862 reactions, 882 metabolites and 536 genes. Metabolites by compartment: cytosol 845, extracellular space 37.
The model file names no subsystems; reactions are grouped by the subsystem or pathway that their identifiers have in BiGG, VMH, KEGG or MetaCyc, so a group may be only a fragment of its pathway.

Subsystems (reactions, genes):
- Reactions with no subsystem: 194, 148
- Glycerophospholipid metabolism: 44, 9
- Purine metabolism: 40, 23
- Exchange and demand reactions: 40, 0
- Pyrimidine metabolism: 27, 20
- Porphyrin and chlorophyll metabolism: 25, 15
- Fatty acid biosynthesis: 21, 9
- Arginine and proline metabolism: 18, 13
- Transport: 18, 18
- Phenylalanine, tyrosine and tryptophan biosynthesis: 18, 17
- Lipopolysaccharide biosynthesis: 18, 10
- Fatty acid elongation: 17, 11
- Glycolysis / Gluconeogenesis: 16, 20
- Alanine, aspartate and glutamate metabolism: 15, 16
- Oxidative Phosphorylation: 14, 15
- Glycine, serine and threonine metabolism: 14, 13
- Folate biosynthesis: 13, 9
- Terpenoid backbone biosynthesis: 12, 7
- Valine, leucine and isoleucine degradation: 12, 16
- Pantothenate and CoA biosynthesis: 11, 7
- Histidine metabolism: 11, 10
- Nicotinate and nicotinamide metabolism: 11, 10
- Ubiquinone and other terpenoid-quinone biosynthesis: 11, 3
- Lipopolysaccharide Biosynthesis / Recycling: 10, 0
- Cysteine and methionine metabolism: 9, 9
- Riboflavin metabolism: 9, 5
- Transport, Inner Membrane: 9, 28
- Amino sugar and nucleotide sugar metabolism: 9, 9
- Propanoate metabolism: 9, 8
- Inorganic Ion Transport and Metabolism: 8, 16
- Citrate cycle (TCA cycle): 8, 17
- Glyoxylate and dicarboxylate metabolism: 8, 12
- Valine, leucine and isoleucine biosynthesis: 8, 7
- Peptidoglycan biosynthesis: 7, 4
- One carbon pool by folate: 6, 3
- Lysine biosynthesis: 6, 3
- Pyruvate metabolism: 6, 6
- Cofactor and Prosthetic Group Biosynthesis: 5, 4
- Fructose and mannose metabolism: 5, 5
- Streptomycin biosynthesis: 5, 5
- Vitamin B6 metabolism: 5, 4
- Thiamine metabolism: 5, 4
- Pentose phosphate pathway: 5, 6
- Fatty Acid Degradation: 4, 11
- beta-Alanine metabolism: 4, 10
- Methane metabolism: 3, 4
- Starch and sucrose metabolism: 3, 2
- Nitrogen metabolism: 3, 2
- Inositol phosphate metabolism: 3, 2
- Galactose metabolism: 3, 4
- Lysine degradation: 3, 7
- Butanoate metabolism: 3, 3
- D-Glutamine and D-glutamate metabolism: 3, 3
- Biotin metabolism: 3, 4
- Alternate Carbon Metabolism: 3, 3
- Fatty Acid Metabolism: 3, 0
- Taurine and hypotaurine metabolism: 2, 2
- Carbon fixation in photosynthetic organisms: 2, 3
- Synthesis and degradation of ketone bodies: 2, 2
- superpathway of chorismate metabolism: 2, 1
- Tyrosine metabolism: 2, 1
- Citric Acid Cycle: 2, 3
- Lipid A-core biosynthesis (E. coli K-12): 2, 2
- Glutathione metabolism: 2, 2
- Phenylalanine metabolism: 2, 2
- D-Alanine metabolism: 2, 1
- Transport, extracellular: 2, 1
- aerobic respiration I (cytochrome c): 2, 7
- long-chain fatty acid activation: 2, 1
- Valine, leucine, and isoleucine metabolism: 2, 1
- Glycerolipid metabolism: 2, 4
- Biosynthesis of siderophore group nonribosomal peptides: 1, 1
- Benzoate degradation: 1, 2
- superpathway of (Kdo)2-lipid A biosynthesis: 1, 1
- (aminomethyl)phosphonate degradation: 1, 2
- Cysteine Metabolism: 1, 1
- Transport, Vacuolar: 1, 0
- Purine and Pyrimidine Biosynthesis: 1, 2
- Naphthalene degradation: 1, 1
- superpathway of phospholipid biosynthesis I (bacteria): 1, 2
- Peptidoglycan Metabolism: 1, 1
- Pentose and glucuronate interconversions: 1, 1
- Oxidoreduction of electron transfer metabolites: 1, 7
- rubber biosynthesis: 1, 1
- ATP biosynthesis: 1, 4
- Central Metabolism: 1, 5
- Carbon fixation pathways in prokaryotes: 1, 3
- trehalose biosynthesis I: 1, 1
- Nucleotide Metabolism: 1, 1
- arsenic detoxification (mammals): 1, 1
- Aminobenzoate degradation: 1, 1
- superpathway of histidine, purine, and pyrimidine biosynthesis: 1, 2
- Transport, Outer Membrane Porin: 1, 1
- sedoheptulose bisphosphate bypass: 1, 1
- Fatty acid activation: 1, 1
- L-lysine biosynthesis I: 1, 0
- Toluene degradation: 1, 0
- Threonine and Lysine Metabolism: 1, 0
- Teichoic acid biosynthesis: 1, 0
- Sulfur metabolism: 1, 0

Biomass reaction GramNegativeBiomass auto biomass: 35.5403 H2O + 40.1102 ATP + 0.00309647 NAD + 0.00309647 NADP + 0.00309647 CoA + 0.00309647 FAD + 0.00309647 Pyridoxal phosphate + 0.00309647 S-Adenosyl-L-methionine + 0.219088 L-Glutamate + 0.00309647 Heme + 0.00309647 Mn2+ + 0.50987 Glycine + 0.00309647 Zn2+ + 0.427934 L-Alanine + 0.135407 GTP + 0.285438 L-Lysine + 0.200831 L-Aspartate + 0.00309647 GSH + 0.00309647 Sulfate + 0.246697 L-Arginine + 0.0841036 CTP + 0.219088 L-Glutamine + 0.179456 L-Serine + 0.00309647 TPP + 0.00309647 Cu2+ + 0.127801 L-Methionine + 0.0908319 UTP + 0.00309647 Ca2+ + 0.0472019 L-Tryptophan + 0.154519 L-Phenylalanine + 0.120677 L-Tyrosine + 0.0761465 L-Cysteine + 0.00309647 Tetrahydrofolate + 0.00309647 Cl- + 0.375389 L-Leucine + 0.0217601 dATP + 0.00309647 Putrescine + 0.0792636 L-Histidine + 0.184355 L-Proline + 0.200831 L-Asparagine + 0.00309647 Co2+ + 0.352233 L-Valine + 0.211073 L-Threonine + 0.00309647 Calomide + 0.00309647 10-Formyltetrahydrofolate + 0.00309647 K+ + 0.00309647 Riboflavin + 0.0102872 dGTP + 0.00309647 Mg + 0.00309647 Spermidine + 0.241799 L-Isoleucine + 0.00309647 5-Methyltetrahydrofolate + 0.0102872 dCTP + 0.0217601 TTP + 0.00309647 Siroheme + 0.0250106 Bactoprenyl diphosphate + 0.00309647 Fe2+ + 0.00309647 fe3 + 0.00309647 ACP + 0.00309647 2-Demethylmenaquinone 8 + 0.0250106 core oligosaccharide lipid A + 0.00309647 Menaquinone 8 + 0.010648 phosphatidylethanolamine dioctadecanoyl + 0.010648 Phosphatidylglycerol dioctadecanoyl + 0.00309647 Ubiquinone-8 + 0.0250106 Peptidoglycan polymer (n subunits) + 0.010648 Diisoheptadecanoylphosphatidylethanolamine + 0.010648 Dianteisoheptadecanoylphosphatidylethanolamine + 0.010648 Diisoheptadecanoylphosphatidylglycerol + 0.010648 Dianteisoheptadecanoylphosphatidylglycerol + 0.010648 Stearoylcardiolipin (B. subtilis) + 0.010648 Isoheptadecanoylcardiolipin (B. subtilis) + 0.010648 Anteisoheptadecanoylcardiolipin (B. subtilis) + Protein biosynthesis + DNA replication + RNA transcription => 40 ADP + 39.9969 Phosphate + 0.484613 PPi + 40 H+ + 0.00309647 Dimethylbenzimidazole + 0.00309647 Cobinamide + Biomass + 0.00309647 apo-ACP + 0.0250106 Peptidoglycan polymer (n-1 subunits)